Pyruvate metabolism - Microbacterium sp. 1.5R
KEGG pathway micr00620
Organism: Microbacterium sp. 1.5R (Prokaryotes > Bacteria > Actinomycetota > Microbacterium)
The steps and any description are KEGG's general ones. This genome's genes are matched to them by orthology.
Class: Metabolism > Carbohydrate metabolism

## Pyruvate oxidation, pyruvate => acetyl-CoA (module M00307, complete in this genome)
(1) Pyruvate + Thiamin diphosphate => 2-(alpha-Hydroxyethyl)thiamine diphosphate. Pyruvate + Thiamin diphosphate <=> 2-(alpha-Hydroxyethyl)thiamine diphosphate + CO2 (R00014, EC 1.2.4.1). Catalysed by pyruvate dehydrogenase E1 component: BMW26_09570.
(2) 2-(alpha-Hydroxyethyl)thiamine diphosphate + Enzyme N6-(lipoyl)lysine <=> [Dihydrolipoyllysine-residue acetyltransferase] S-acetyldihydrolipoyllysine + Thiamin diphosphate (R03270, EC 1.2.4.1). Catalysed by pyruvate dehydrogenase E1 component: BMW26_09570.
(3) [Dihydrolipoyllysine-residue acetyltransferase] S-acetyldihydrolipoyllysine <=> Acetyl-CoA + Enzyme N6-(dihydrolipoyl)lysine. Acetyl-CoA + Enzyme N6-(dihydrolipoyl)lysine <=> CoA + [Dihydrolipoyllysine-residue acetyltransferase] S-acetyldihydrolipoyllysine (R02569, EC 2.3.1.12). Catalysed by pyruvate dehydrogenase E2 component (dihydrolipoyllysine-residue acetyltransferase): BMW26_09085.
- Alternative to steps 1-3: Pyruvate => Acetyl-CoA. Pyruvate + CoA + NAD+ <=> Acetyl-CoA + CO2 + NADH + H+ (R00209, EC 1.2.1.104). Catalysed by pyruvate dehydrogenase E1 component: BMW26_09570; dihydrolipoyl dehydrogenase: BMW26_09080, BMW26_10770; pyruvate dehydrogenase E2 component (dihydrolipoyllysine-residue acetyltransferase): BMW26_09085.
(4) Enzyme N6-(dihydrolipoyl)lysine <=> Enzyme N6-(lipoyl)lysine. Enzyme N6-(dihydrolipoyl)lysine + NAD+ <=> Enzyme N6-(lipoyl)lysine + NADH + H+ (R07618, EC 1.8.1.4). Catalysed by dihydrolipoyl dehydrogenase: BMW26_09080, BMW26_10770.

## Phosphate acetyltransferase-acetate kinase pathway, acetyl-CoA => acetate (module M00579, complete in this genome)
(1) Acetyl-CoA <=> Acetyl phosphate. Acetyl-CoA + Orthophosphate <=> CoA + Acetyl phosphate (R00230, EC 2.3.1.8). Catalysed by phosphate acetyltransferase: BMW26_12655.
(2) Acetyl phosphate <=> Acetate. ATP + Acetate <=> ADP + Acetyl phosphate (R00315, EC 2.7.2.1). Catalysed by acetate kinase: BMW26_12650.

## CAM (Crassulacean acid metabolism), dark (module M00168, complete in this genome)
(1) Phosphoenolpyruvate + CO2 => Oxaloacetate. Orthophosphate + Oxaloacetate <=> H2O + Phosphoenolpyruvate + CO2 (R00345, EC 4.1.1.31). Catalysed by phosphoenolpyruvate carboxylase: BMW26_05165.
(2) Oxaloacetate <=> (S)-Malate. (S)-Malate + NAD+ <=> Oxaloacetate + NADH + H+ (R00342, EC 1.1.1.37). Catalysed by malate dehydrogenase: BMW26_02480.

## Further reactions
- Phosphoenolpyruvate => Pyruvate. ATP + Pyruvate <=> ADP + Phosphoenolpyruvate (R00200, EC 2.7.1.40). Catalysed by pyruvate kinase: BMW26_08510.
- Acetate <=> Acetyl adenylate. ATP + Acetate <=> Diphosphate + Acetyl adenylate (R00316, EC 6.2.1.1). Catalysed by acetyl-CoA synthetase: BMW26_10455, BMW26_12550, BMW26_16895.
- Acetyl adenylate <=> Acetyl-CoA. Acetyl adenylate + CoA <=> AMP + Acetyl-CoA (R00236, EC 6.2.1.1). Catalysed by acetyl-CoA synthetase: BMW26_10455, BMW26_12550, BMW26_16895.
- Acetyl-CoA => Acetoacetyl-CoA. 2 Acetyl-CoA <=> CoA + Acetoacetyl-CoA (R00238, EC 2.3.1.9). Catalysed by acetyl-CoA C-acetyltransferase: BMW26_07320, BMW26_14585.
- Acetyl-CoA => (S)-Malate. (S)-Malate + CoA <=> Acetyl-CoA + H2O + Glyoxylate (R00472, EC 2.3.3.9). Catalysed by malate synthase: BMW26_12925.
- Pyruvate => Oxaloacetate. ATP + Pyruvate + HCO3- <=> ADP + Orthophosphate + Oxaloacetate (R00344, EC 6.4.1.1). Catalysed by pyruvate carboxylase: BMW26_10740.
- Pyruvate => Acetate. Pyruvate + Ubiquinone + H2O <=> Acetate + Ubiquinol + CO2 (R03145, EC 1.2.5.1). Catalysed by pyruvate dehydrogenase (quinone): BMW26_12865.
- Acetyl-CoA => Malonyl-CoA. ATP + Acetyl-CoA + HCO3- <=> ADP + Orthophosphate + Malonyl-CoA (R00742, EC 6.4.1.2). Catalysed by acetyl-CoA/propionyl-CoA/long-chain acyl-CoA carboxylase, biotin carboxylase, biotin carboxyl carrier protein: BMW26_02035, BMW26_11420.
- Acetyl-CoA => alpha-Isopropylmalate. alpha-Isopropylmalate + CoA <=> Acetyl-CoA + 3-Methyl-2-oxobutanoic acid + H2O (R01213, EC 2.3.3.13). Catalysed by 2-isopropylmalate synthase: BMW26_09900.
- Phosphoenolpyruvate => Pyruvate. Nucleoside triphosphate + Pyruvate <=> NDP + Phosphoenolpyruvate (R02320, EC 2.7.1.40). Catalysed by pyruvate kinase: BMW26_08510.
- Oxaloacetate <=> Phosphoenolpyruvate. GTP + Oxaloacetate <=> GDP + Phosphoenolpyruvate + CO2 (R00431, EC 4.1.1.32). Catalysed by phosphoenolpyruvate carboxykinase (GTP): BMW26_05035.
- Oxaloacetate <=> Phosphoenolpyruvate. ITP + Oxaloacetate <=> IDP + Phosphoenolpyruvate + CO2 (R00726, EC 4.1.1.32). Catalysed by phosphoenolpyruvate carboxykinase (GTP): BMW26_05035.
- (S)-Malate <=> Fumarate. (S)-Malate <=> Fumarate + H2O (R01082, EC 4.2.1.2). Catalysed by fumarate hydratase, class II: aspA (BMW26_05345).
- (S)-Malate <=> Oxaloacetate. (S)-Malate + FAD <=> Oxaloacetate + FADH2 (R01257, EC 1.1.5.4). Catalysed by malate dehydrogenase (quinone): BMW26_12605.
- (S)-Lactate <=> Pyruvate. (S)-Lactate + NAD+ <=> Pyruvate + NADH + H+ (R00703, EC 1.1.1.27). Catalysed by L-lactate dehydrogenase: BMW26_04270.
- Ethanol <=> Acetaldehyde. Ethanol + NADP+ <=> Acetaldehyde + NADPH + H+ (R00746, EC 1.1.1.2). Catalysed by alcohol dehydrogenase (NADP+): BMW26_02335.
- Acetaldehyde <=> Acetate. Acetaldehyde + NAD+ + H2O <=> Acetate + NADH + H+ (R00710, EC 1.2.1.3). Catalysed by aldehyde dehydrogenase (NAD+): BMW26_10285.
- Acetaldehyde <=> Acetate. Acetaldehyde + NADP+ + H2O <=> Acetate + NADPH + H+ (R00711, EC 1.2.1.-). Catalysed by aldehyde dehydrogenase: BMW26_17260.
- Ethanol <=> Acetaldehyde. Ethanol + NAD+ <=> Acetaldehyde + NADH + H+ (R00754, EC 1.1.1.1). Catalysed by alcohol dehydrogenase, propanol-preferring: BMW26_01330.

## Other genes on the map
- BMW26_12590: alpha-hydroxy-acid oxidizing enzyme [K29125; EC 1.1.5.15]

## Modules complete in this genome
- Phosphate acetyltransferase-acetate kinase pathway, acetyl-CoA => acetate (M00579)
- CAM (Crassulacean acid metabolism), dark (M00168)
- Pyruvate oxidation, pyruvate => acetyl-CoA (M00307)
